methyl ketone biosynthesis (engineered) in Hyphomicrobium nitrativorans
Subsystem of Hyphomicrobium-nitrativorans (paromita98/RECONSTRUCTION-OF-GENOME-SCALE-METABOLIC-MODEL), a genome-scale metabolic model of Hyphomicrobium nitrativorans. It holds 41 reactions and 2 genes.

1. (S)-3-Hydroxybutanoyl-CoA:NAD+ oxidoreductase, EC 1.1.1.35
   NAD + (S)-3-Hydroxybutyryl-CoA <=> H+ + NADH + Acetoacetyl-CoA  (cytosol)
   Genes: NC_022997_1_2403866_2401920

2. 3-Hydroxypropionyl-CoA hydro-lyase, EC 4.2.1.17
   3-Hydroxypropanoyl-CoA <=> H2O + Acrylyl-CoA  (cytosol)
   Genes: NC_022997_1_2403845_2401908

3. 3-Hydroxyisopentyl-CoA hydro-lyase, EC 4.2.1.17
   3-Hydroxyisovaleryl-CoA <=> H+ + H2O + Dimethylacryloyl-CoA  (cytosol)
   Genes: NC_022997_1_2403845_2401908

4. (S)-3-Hydroxydodecanoyl-CoA hydro-lyase, EC 4.2.1.17
   (S)-3-Hydroxydodecanoyl-CoA <=> H2O + (2E)-Dodecenoyl-CoA  (cytosol)
   Genes: NC_022997_1_2403845_2401908

5. (2S,3S)-3-Hydroxy-2-methylbutanoyl-CoA hydro-liase, EC 4.2.1.17
   2-methyl-3-hydroxy-butyryl-CoA <=> H2O + Tiglyl-CoA  (cytosol)
   Genes: NC_022997_1_2403845_2401908

6. Enoyl-CoA-hydratase-1, EC 4.2.1.17
   H+ + H2O + Tiglyl-CoA <=> 3-Hydroxy-2-methyl-butyryl-CoA  (cytosol)
   Genes: NC_022997_1_2403845_2401908

7. (S)-3-Hydroxyisobutyryl-CoA hydro-lyase, EC 4.2.1.17
   H2O + Methacrylyl-CoA <=> (S)-3-Hydroxyisobutyryl-CoA  (cytosol)
   Genes: NC_022997_1_2403845_2401908

8. (S)-3-Hydroxyhexadecanoyl-CoA:NAD+ oxidoreductase, EC 1.1.1.35
   NAD + (S)-3-Hydroxyhexadecanoyl-CoA <=> H+ + NADH + 3-Oxopalmitoyl-CoA  (cytosol)
   Genes: NC_022997_1_2403866_2401920

9. (S)-3-Hydroxyhexadecanoyl-CoA hydro-lyase, EC 4.2.1.17
   (S)-3-Hydroxyhexadecanoyl-CoA <=> H2O + (2E)-Hexadecenoyl-CoA  (cytosol)
   Genes: NC_022997_1_2403845_2401908

10. (S)-3-Hydroxydodecanoyl-CoA:NAD+ oxidoreductase, EC 1.1.1.35
   NAD + (S)-3-Hydroxydodecanoyl-CoA <=> H+ + NADH + 3-Oxododecanoyl-CoA  (cytosol)
   Genes: NC_022997_1_2403866_2401920

11. (S)-Hydroxydecanoyl-CoA:NAD+ oxidoreductase, EC 1.1.1.35
   NAD + (S)-Hydroxydecanoyl-CoA <=> H+ + NADH + 3-Oxodecanoyl-CoA  (cytosol)
   Genes: NC_022997_1_2403866_2401920

12. (S)-Hydroxydecanoyl-CoA hydro-lyase, EC 4.2.1.17
   (S)-Hydroxydecanoyl-CoA <=> H2O + (2E)-Decenoyl-CoA  (cytosol)
   Genes: NC_022997_1_2403845_2401908

13. (S)-Hydroxyoctanoyl-CoA:NAD+ oxidoreductase, EC 1.1.1.35
   NAD + (S)-Hydroxyoctanoyl-CoA <=> H+ + NADH + 3-Oxooctanoyl-CoA  (cytosol)
   Genes: NC_022997_1_2403866_2401920

14. (S)-Hydroxyoctanoyl-CoA hydro-lyase, EC 4.2.1.17
   (S)-Hydroxyoctanoyl-CoA <=> H2O + (2E)-Octenoyl-CoA  (cytosol)
   Genes: NC_022997_1_2403845_2401908

15. (S)-Hydroxyhexanoyl-CoA:NAD+ oxidoreductase, EC 1.1.1.35
   NAD + (S)-Hydroxyhexanoyl-CoA <=> H+ + NADH + 3-Oxohexanoyl-CoA  (cytosol)
   Genes: NC_022997_1_2403866_2401920

16. (S)-Hydroxyhexanoyl-CoA hydro-lyase, EC 4.2.1.17
   (S)-Hydroxyhexanoyl-CoA <=> H2O + (2E)-Hexenoyl-CoA  (cytosol)
   Genes: NC_022997_1_2403845_2401908

17. 3alpha,7alpha,24-trihydroxy-5beta-cholestanoyl-CoA:NAD+ oxidoreductase, EC 1.1.1.35
   NAD + 3alpha,7alpha,24-Trihydroxy-5beta-cholestanoyl-CoA <=> H+ + NADH + 3alpha,7alpha-Dihydroxy-5beta-24-oxocholestanoyl-CoA  (cytosol)
   Genes: NC_022997_1_2403866_2401920

18. 3alpha,7alpha,12alpha,24-tetrahydroxy-5beta-cholestanoyl-CoA:NAD+ oxidoreductase, EC 1.1.1.35
   NAD + 3alpha,7alpha,12alpha,24-Tetrahydroxy-5beta-cholestanoyl-CoA <=> H+ + NADH + 3alpha,7alpha,12alpha-Trihydroxy-5beta-24-oxocholestanoyl-CoA  (cytosol)
   Genes: NC_022997_1_2403866_2401920

19. 3alpha,7alpha,12alpha,24-tetrahydroxy-5beta-cholestanoyl-CoA:NAD+ oxidoreductase, EC 1.1.1.35
   NAD + (24R,25R)-3alpha,7alpha,12alpha,24-Tetrahydroxy-5beta-cholestan-26- oyl-CoA <=> H+ + NADH + 3alpha,7alpha,12alpha-Trihydroxy-5beta-24-oxocholestanoyl-CoA  (cytosol)
   Genes: NC_022997_1_2403866_2401920

20. (3S)-3-Hydroxyacyl-CoA:NAD+ oxidoreductase, EC 1.1.1.35
   NAD + (Hydroxymethylphenyl)succinyl-CoA <=> H+ + NADH + Benzoylsuccinyl-CoA  (cytosol)
   Genes: NC_022997_1_2403866_2401920

21. cis-2-Methyl-5-isopropylhexa-2,5-dienoyl-CoA hydro-lyase, EC 4.2.1.17
   H2O + cis-2-Methyl-5-isopropylhexa-2,5-dienoyl-CoA <=> 3-Hydroxy-2,6-dimethyl-5-methylene-heptanoyl-CoA  (cytosol)
   Genes: NC_022997_1_2403845_2401908

22. trans-2-Methyl-5-isopropylhexa-2,5-dienoyl-CoA hydro-lyase, EC 4.2.1.17
   H2O + trans-2-Methyl-5-isopropylhexa-2,5-dienoyl-CoA <=> 3-Hydroxy-2,6-dimethyl-5-methylene-heptanoyl-CoA  (cytosol)
   Genes: NC_022997_1_2403845_2401908

23. (S)-3-hydroxyacyl-CoA:NAD+ oxidoreductase, EC 1.1.1.35
   H+ + NADH + 3-Oxoadipyl-CoA => NAD + (3S)-3-Hydroxyadipyl-CoA  (cytosol)
   Genes: NC_022997_1_2403866_2401920

24. (3S)-3-hydroxyacyl-CoA hydro-lyase, EC 4.2.1.17
   H2O + 5-Carboxy-2-pentenoyl-CoA <=> H+ + (3S)-3-Hydroxyadipyl-CoA  (cytosol)
   Genes: NC_022997_1_2403845_2401908

25. (3S)-3-Hydroxyacyl-CoA:NAD+ oxidoreductase, EC 1.1.1.35
   NAD + (S)-3-Hydroxyacyl-CoA <=> H+ + NADH + 3-Oxoacyl-CoA  (cytosol)
   Genes: NC_022997_1_2403866_2401920

26. (3S)-3-Hydroxyacyl-CoA hydro-lyase, EC 4.2.1.17
   (S)-3-Hydroxyacyl-CoA <=> H2O + trans-2-Enoyl-CoA  (cytosol)
   Genes: NC_022997_1_2403845_2401908

27. (3R)-3-Hydroxyacyl-CoA hydro-lyase, EC 4.2.1.17
   (R)-3-Hydroxyacyl-CoA <=> H2O + cis-2,3-Dehydroacyl-CoA  (cytosol)
   Genes: NC_022997_1_2403845_2401908

28. (S)-3-Hydroxytetradecanoyl-CoA:NAD+ oxidoreductase, EC 1.1.1.35
   H+ + NADH + 3-Oxotetradecanoyl-CoA => NAD + (S)-3-Hydroxytetradecanoyl-CoA  (cytosol)
   Genes: NC_022997_1_2403866_2401920

29. (S)-3-Hydroxytetradecanoyl-CoA hydro-lyase, EC 4.2.1.17
   (S)-3-Hydroxytetradecanoyl-CoA <=> H2O + (2E)-Tetradecenoyl-CoA  (cytosol)
   Genes: NC_022997_1_2403845_2401908

30. rxn07679, EC 4.2.1.17
   3-Hydroxy-OPC8-CoA <=> H2O + trans-2-Enoyl-OPC8-CoA  (cytosol)
   Genes: NC_022997_1_2403845_2401908

31. rxn07680, EC 1.1.1.35
   NAD + 3-Hydroxy-OPC8-CoA <=> H+ + NADH + 3-Oxo-OPC8-CoA  (cytosol)
   Genes: NC_022997_1_2403866_2401920

32. rxn07683, EC 4.2.1.17
   3-Hydroxy-OPC6-CoA <=> H2O + trans-2-Enoyl-OPC6-CoA  (cytosol)
   Genes: NC_022997_1_2403845_2401908

33. rxn07684, EC 1.1.1.35
   NAD + 3-Hydroxy-OPC6-CoA <=> H+ + NADH + 3-Oxo-OPC6-CoA  (cytosol)
   Genes: NC_022997_1_2403866_2401920

34. rxn07687, EC 4.2.1.17
   3-Hydroxy-OPC4-CoA <=> H2O + trans-2-Enoyl-OPC4-CoA  (cytosol)
   Genes: NC_022997_1_2403845_2401908

35. rxn07688, EC 1.1.1.35
   NAD + 3-Hydroxy-OPC4-CoA <=> H+ + NADH + 3-Oxo-OPC4-CoA  (cytosol)
   Genes: NC_022997_1_2403866_2401920

36. 3-hydroxy-5-methylhex-4-enoyl-CoA hydro-lyase, EC 4.2.1.17
   H2O + (2E)-5-Methylhexa-2,4-dienoyl-CoA <=> 3-Hydroxy-5-methylhex-4-enoyl-CoA  (cytosol)
   Genes: NC_022997_1_2403845_2401908

37. 3-hydroxy-5-methylhex-4-enoyl-CoA:NAD+ oxidoreductase, EC 1.1.1.35
   NAD + 3-Hydroxy-5-methylhex-4-enoyl-CoA <=> H+ + NADH + 5-Methyl-3-oxo-4-hexenoyl-CoA  (cytosol)
   Genes: NC_022997_1_2403866_2401920

38. 3-hydroxyacyl-CoA dehydratase (3-hydroxyoctadecanoyl-CoA), EC 4.2.1.17
   (S)-3-Hydroxyoctadecanoyl-CoA <=> H2O + (2E)-Octadecenoyl-CoA  (cytosol)
   Genes: NC_022997_1_2403845_2401908

39. 3-hydroxyacyl-CoA dehydrogenase (3-oxooctadecanoyl-CoA), EC 1.1.1.35
   NAD + (S)-3-Hydroxyoctadecanoyl-CoA => H+ + NADH + 3-Oxostearoyl-CoA  (cytosol)
   Genes: NC_022997_1_2403866_2401920

40. Enoyl-CoA hydratase, EC 4.2.1.17
   H+ + H2O + Methacrylyl-CoA <=> 3-Hydroxyisobutyryl-CoA  (cytosol)
   Genes: NC_022997_1_2403845_2401908

41. 3-Hydroxy-2-methylpropanoate:NAD+ oxidoreductase, EC 1.1.1.35
   NAD + (2R)-3-hydroxy-2-methylpropanoate <=> H+ + NADH + (2S)-2-methyl-3-oxopropanoate  (cytosol)
   Genes: NC_022997_1_2403866_2401920